Path2Models BMID000000142755: Alanine, aspartate and glutamate metabolism
Organism: Mannheimia haemolytica USDA-ARS-USMARC-183
27 reactions and 19 genes.
The model assigns no subsystems; reactions are grouped by the KEGG pathway of their KEGG reaction, so a group may be only a fragment of its pathway. Arrows are two-way because the pipeline did not curate directions.

1. 5-phosphoribosylamine:diphosphate phospho-alpha-D-ribosyltransferase (glutamate-amidating) (MNXR55597_i), EC 2.4.2.14
   H2O + L-glutamine zwitterion + 5-phosphoribosyl diphosphate ⇌ diphosphate(3-) + 5-phosphonato-D-ribosylaminium(1-) + L-glutamate  (intracellular)
   Genes: D650_16820
   KEGG R01072

2. hydrogen-carbonate:L-glutamine amido-ligase (ADP-forming, carbamate-phosphorylating) (MNXR33037_i), EC 6.3.5.5
   H2O + 2 ATP + L-glutamine zwitterion + bicarbonate ⇌ 2 H(+) + carbamoyl phosphate(2-) + 2 ADP + L-glutamate + phosphate  (intracellular)
   Genes: D650_340 or D650_350
   KEGG R00575

3. L-Alanine:2-oxoglutarate aminotransferase (MNXR32635_i), EC 2.6.1.2
   pyruvate + L-glutamate ⇌ 2-oxoglutarate + L-alanine zwitterion  (intracellular)
   Genes: D650_7960
   KEGG R00258

4. L-Glutamate:NADP+ oxidoreductase (deaminating) (MNXR33333_i), EC 1.4.1.13, 1.4.1.2, 1.4.1.3, 1.4.1.4
   H2O + NADP(+) + L-glutamate ⇌ H(+) + NH4(+) + 2-oxoglutarate + NADPH  (intracellular)
   Genes: D650_15120
   KEGG R00248

5. L-glutamate:NAD+ oxidoreductase (deaminating) (MNXR32818_i), EC 1.4.1.2, 1.4.1.3, 1.4.1.4
   H2O + NAD(+) + L-glutamate ⇌ H(+) + NADH(2-) + NH4(+) + 2-oxoglutarate  (intracellular)
   Genes: D650_15120
   KEGG R00243

6. L-glutamate:NAD+ oxidoreductase (transaminating) (MNXR31608_i), EC 1.4.1.14
   H(+) + NADH(2-) + 2-oxoglutarate + L-glutamine zwitterion ⇌ NAD(+) + 2 L-glutamate  (intracellular)
   Genes: D650_15120
   KEGG R00093

7. L-Glutamate:ammonia ligase (ADP-forming) (MNXR32767_i), EC 6.3.1.2
   H(+) + L-glutamine zwitterion + ADP + phosphate ⇌ NH4(+) + ATP + L-glutamate  (intracellular)
   Genes: D650_2540
   KEGG R00253

8. (S)-1-pyrroline-5-carboxylate:NAD+ oxidoreductase (MNXR32068_i), EC 1.5.1.-, 1.5.1.12
   2 H2O + (S)-1-pyrroline-5-carboxylate + NAD(+) ⇌ H(+) + NADH(2-) + L-glutamate  (intracellular)
   Genes: D650_25100
   KEGG R00707

9. (S)-1-pyrroline-5-carboxylate:NADP+ oxidoreductase (MNXR32829_i), EC 1.5.1.12
   2 H2O + (S)-1-pyrroline-5-carboxylate + NADP(+) ⇌ H(+) + NADPH + L-glutamate  (intracellular)
   Genes: D650_25100
   KEGG R00708

10. L-glutamine:D-fructose-6-phosphate isomerase (deaminating) (MNXR37162_i), EC 2.6.1.16
   L-glutamine zwitterion + beta-D-fructofuranose 6-phosphate(2-) ⇌ 2-ammonio-2-deoxy-D-glucopyranose 6-phosphate(1-) + L-glutamate  (intracellular)
   Genes: D650_26060 or D650_23210
   KEGG R00768

11. L-Glutamine amidohydrolase (MNXR32746_i), EC 1.4.1.13, 1.4.7.1, 3.5.1.2, 3.5.1.38, 4.3.3.6, 6.3.5.4, 6.3.5.5
   H2O + L-glutamine zwitterion ⇌ NH4(+) + L-glutamate  (intracellular)
   Genes: D650_2540
   KEGG R00256

12. L-aspartate:L-glutamine amido-ligase (AMP-forming) (MNXR33036_i), EC 6.3.5.4
   H2O + ATP + L-glutamine zwitterion + L-aspartate(1-) ⇌ H(+) + diphosphate(3-) + AMP + L-asparagine zwitterion + L-glutamate  (intracellular)
   Genes: D650_10760 or D650_230 or D650_5590
   KEGG R00578

13. L-aspartate:ammonia ligase (AMP-forming) (MNXR844_i), EC 6.3.1.1, 6.3.5.4
   H(+) + diphosphate(3-) + AMP + L-asparagine zwitterion ⇌ NH4(+) + ATP + L-aspartate(1-)  (intracellular)
   Genes: D650_230 or D650_10760 or D650_5590
   KEGG R00483

14. IMP:L-aspartate ligase (GDP-forming) (MNXR54990_i), EC 6.3.4.4
   H(+) + IMP(2-) + L-aspartate(1-) + GTP ⇌ 2 H(+) + GDP(2-) + N(6)-(1,2-dicarboxylatoethyl)-AMP(4-) + phosphate  (intracellular)
   Genes: D650_8830
   KEGG R01135

15. N6-(1,2-dicarboxyethyl)AMP AMP-lyase (fumarate-forming) (MNXR514_i), EC 4.3.2.2
   AMP + fumarate(2-) ⇌ N(6)-(1,2-dicarboxylatoethyl)-AMP(4-)  (intracellular)
   Genes: D650_13960
   KEGG R01083

16. L-Asparagine amidohydrolase (MNXR842_i), EC 3.5.1.1, 3.5.1.38, 3.5.5.4
   NH4(+) + L-aspartate(1-) ⇌ L-asparagine zwitterion + H2O  (intracellular)
   Genes: D650_10760 or D650_5590 or D650_230
   KEGG R00485

17. aspartate racemase (MNXR6487_i), EC 5.1.1.13
   D-aspartate(1-) ⇌ L-aspartate(1-)  (intracellular)
   Genes: D650_25820
   KEGG R00491

18. L-Citrulline:L-aspartate ligase (AMP-forming) (MNXR783_i), EC 6.3.4.5
   H(+) + diphosphate(3-) + AMP + (N(omega)-L-arginino)succinate(1-) ⇌ L-citrulline zwitterion + ATP + L-aspartate(1-)  (intracellular)
   Genes: D650_16850
   KEGG R01954

19. L-Aspartate ammonia-lyase (MNXR869_i), EC 3.5.1.38, 4.3.1.1
   NH4(+) + fumarate(2-) ⇌ L-aspartate(1-)  (intracellular)
   Genes: D650_6540
   KEGG R00490

20. L-alanine:oxaloacetate aminotransferase (MNXR14595_i), EC 2.6.1.12
   pyruvate + L-aspartate(1-) ⇌ L-alanine zwitterion + oxaloacetate  (intracellular)
   Genes: D650_7960
   KEGG R00400

21. L-Alanine:glyoxylate aminotransferase (MNXR574_i), EC 2.6.1.44
   pyruvate + glycine ⇌ L-alanine zwitterion + glyoxylate  (intracellular)
   Genes: D650_7960
   KEGG R00369

22. L-Alanine:NAD+ oxidoreductase (deaminating) (MNXR621_i), EC 1.4.1.1
   H2O + L-alanine zwitterion + NAD(+) ⇌ H(+) + NADH(2-) + NH4(+) + pyruvate  (intracellular)
   Genes: D650_7960
   KEGG R00396

23. Succinate-semialdehyde:NAD+ oxidoreductase (MNXR4909_i), EC 1.2.1.16, 1.2.1.24
   2 H(+) + NADH(2-) + succinate(2-) ⇌ 4-oxobutanoate + H2O + NAD(+)  (intracellular)
   Genes: D650_25800
   KEGG R00713

24. Succinate-semialdehyde:NADP+ oxidoreductase (MNXR4910_i), EC 1.2.1.16, 1.2.1.79
   2 H(+) + succinate(2-) + NADPH ⇌ 4-oxobutanoate + H2O + NADP(+)  (intracellular)
   Genes: D650_25800
   KEGG R00714

25. L-Glutamate:NADP+ oxidoreductase (transaminating) (MNXR31609_i), EC 1.4.1.13
   H(+) + 2-oxoglutarate + L-glutamine zwitterion + NADPH ⇌ NADP(+) + 2 L-glutamate  (intracellular)
   Genes: D650_15120
   KEGG R00114

26. L-Aspartate:2-oxoglutarate aminotransferase (MNXR32641_i), EC 2.6.1.1
   oxaloacetate + L-glutamate ⇌ 2-oxoglutarate + L-aspartate(1-)  (intracellular)
   Genes: D650_7960
   KEGG R00355

27. 2-(Nomega-L-arginino)succinate arginine-lyase (fumarate-forming) (MNXR782_i), EC 4.3.2.1
   L-argininium(1+) + fumarate(2-) ⇌ (N(omega)-L-arginino)succinate(1-)  (intracellular)
   Genes: D650_5750
   KEGG R01086